Cardiolipin Biosynthesis CL(18:1(11Z)/20:4(5Z,8Z,11Z,14Z)/18:1(9Z)/22:6(4Z,7Z,10Z,13Z,16Z,19Z)) (SMP0028728, PW029605)

Organism: Homo sapiens
Category: Metabolic

Steps:
1. NADH + Dihydroxyacetone phosphate + Hydrogen Ion => NAD + Glycerol 3-phosphate; enzyme: Glycerol-3-phosphate dehydrogenase [NAD(+)], cytoplasmic (GPD1)
2. Glycerol 3-phosphate + cis-Vaccenoyl-CoA => Coenzyme A + LPA(18:1(11Z)/0:0); enzyme: Glycerol-3-phosphate acyltransferase 1, mitochondrial (GPAM)
3. Arachidonyl-CoA + LPA(18:1(11Z)/0:0) => Coenzyme A + PA(18:1(11Z)/20:4(5Z,8Z,11Z,14Z)); enzyme: 1-acyl-sn-glycerol-3-phosphate acyltransferase epsilon (AGPAT5)
4. Cytidine triphosphate + PA(18:1(11Z)/20:4(5Z,8Z,11Z,14Z)) => CDP-DG(18:1(11Z)/20:4(5Z,8Z,11Z,14Z)) + Pyrophosphate; enzyme: Phosphatidate cytidylyltransferase 2 (CDS2); EC 2.7.7.41
5. CDP-DG(18:1(11Z)/20:4(5Z,8Z,11Z,14Z)) + Glycerol 3-phosphate => Cytidine monophosphate + PGP(18:1(11Z)/20:4(5Z,8Z,11Z,14Z)); enzyme: CDP-diacylglycerol--glycerol-3-phosphate 3-phosphatidyltransferase, mitochondrial (PGS1); EC 2.7.8.5
6. Water + PGP(18:1(11Z)/20:4(5Z,8Z,11Z,14Z)) => PG(18:1(11Z)/20:4(5Z,8Z,11Z,14Z)) + Phosphate; enzyme: Phosphatidylglycerophosphatase and protein-tyrosine phosphatase 1 (PTPMT1)
7. PG(18:1(11Z)/20:4(5Z,8Z,11Z,14Z)) + CDP-DG(18:1(9Z)/22:6(4Z,7Z,10Z,13Z,16Z,19Z)) => Cytidine monophosphate + CL(18:1(11Z)/20:4(5Z,8Z,11Z,14Z)/18:1(9Z)/22:6(4Z,7Z,10Z,13Z,16Z,19Z)); enzyme: Cardiolipin synthase (CRLS1)

Linked pathways:
Glycolysis via Dihydroxyacetone phosphate

Proteins:
Phosphatidate cytidylyltransferase 2 (CDS2, O95674); Cardiolipin synthase (CRLS1, Q9UJA2); CDP-diacylglycerol--glycerol-3-phosphate 3-phosphatidyltransferase, mitochondrial (PGS1, Q32NB8); Glycerol-3-phosphate acyltransferase 1, mitochondrial (GPAM, Q9HCL2); Glycerol-3-phosphate dehydrogenase [NAD(+)], cytoplasmic (GPD1, P21695); Phosphatidylglycerophosphatase and protein-tyrosine phosphatase 1 (PTPMT1, Q8WUK0); 1-acyl-sn-glycerol-3-phosphate acyltransferase epsilon (AGPAT5, Q9NUQ2)

Metabolites:
Arachidonyl-CoA; CDP-DG(18:1(11Z)/20:4(5Z,8Z,11Z,14Z)); CDP-DG(18:1(9Z)/22:6(4Z,7Z,10Z,13Z,16Z,19Z)); CL(18:1(11Z)/20:4(5Z,8Z,11Z,14Z)/18:1(9Z)/22:6(4Z,7Z,10Z,13Z,16Z,19Z)); Coenzyme A; Cytidine monophosphate; Cytidine triphosphate; Dihydroxyacetone phosphate; Glycerol 3-phosphate; Hydrogen Ion; LPA(18:1(11Z)/0:0); NAD; NADH; PA(18:1(11Z)/20:4(5Z,8Z,11Z,14Z)); PG(18:1(11Z)/20:4(5Z,8Z,11Z,14Z)); PGP(18:1(11Z)/20:4(5Z,8Z,11Z,14Z)); Phosphate; Pyrophosphate; Water; cis-Vaccenoyl-CoA

Description:
Cardiolipin (CL) is an important component of the inner mitochondrial membrane where it constitutes about 20% of the total lipid composition. It is essential for the optimal function of numerous enzymes that are involved in mitochondrial energy metabolism. (Wikipedia) Cardiolipin biosynthesis occurs mainly in the mitochondria, but there also exists an alternative synthesis route for CDP-diacylglycerol that takes place in the endoplasmic reticulum. This second route may supplement this pathway. All membrane-localized enzymes are coloured dark green in the image. First, dihydroxyacetone phosphate (or glycerone phosphate) from glycolysis is used by the cytosolic enzyme glycerol-3-phosphate dehydrogenase [NAD(+)] to synthesize sn-glycerol 3-phosphate. Second, the mitochondrial outer membrane enzyme glycerol-3-phosphate acyltransferase esterifies an acyl-group to the sn-1 position of sn-glycerol 3-phosphate to form 1-acyl-sn-glycerol 3-phosphate (lysophosphatidic acid or LPA). Third, the enzyme 1-acyl-sn-glycerol-3-phosphate acyltransferase converts LPA into phosphatidic acid (PA or 1,2-diacyl-sn-glycerol 3-phosphate) by esterifying an acyl-group to the sn-2 position of the glycerol backbone. PA is then transferred to the inner mitochondrial membrane to continue cardiolipin synthesis. Fourth, magnesium-dependent phosphatidate cytidylyltransferase catalyzes the conversion of PA into CDP-diacylglycerol. Fifth, CDP-diacylglycerol--glycerol-3-phosphate 3-phosphatidyltransferase synthesizes phosphatidylglycerophosphate (PGP). Sixth, phosphatidylglycerophosphatase and protein-tyrosine phosphatase dephosphorylates PGP to form phosphatidylglycerol (PG). Last, cardiolipin synthase catalyzes the synthesis of cardiolipin by transferring a phosphatidyl group from a second CDP-diacylglycerol to PG. It requires a divalent metal cation cofactor.

References:
PMID 16678169, PMID 21173190, PMID 22409430, PMID 18238778, PMID 16460752, PMID 24549054, PMID 7772607, PMID 14702039, PMID 17974005